Pyruvate metabolism in Bacillus testis SIT10
Subsystem of EMBL GEMs Bacillus testis SIT10, a genome-scale metabolic model of Bacillus testis SIT10. It holds 12 reactions and 12 genes.
The model file names no subsystems; reactions are grouped by the subsystem or pathway that their identifiers have in BiGG, VMH, KEGG or MetaCyc, so a group may be only a fragment of its pathway.

reaction | equation | compartment | EC | gene rule | PMID
Acetate kinase | Acetate + ATP ⇌ Acetyl phosphate + ADP | cytosol | 2.7.2.15 | WP_050616048.1 | -
Phosphotransacetylase | Acetyl-CoA + Phosphate ⇌ Acetyl phosphate + CoA | cytosol | 2.3.1.8 | WP_050613382.1 | -
Acetyl-CoA synthetase | Acetate + ATP + CoA → Acetyl-CoA + AMP + Diphosphate | cytosol | 6.2.1.1 | WP_050614962.1 or WP_050616071.1 | -
Acetaldehyde dehydrogenase (acetylating) | Acetaldehyde + CoA + NAD+ ⇌ Acetyl-CoA + H+ + NADH | cytosol | 1.2.1.10 | WP_050615252.1 | -
Succinyl-CoA:acetate CoA transferase | Acetate + Succinyl-CoA ⇌ Acetyl-CoA + Succinate | cytosol | 2.8.3.18 | WP_050613944.1 | -
D-Lactaldehyde NAD+ oxidoreductase (glutathione-formylating) | Reduced glutathione + D-Lactaldehyde + NAD+ ⇌ H+ + (R)-S-Lactoylglutathione + NADH | cytosol | - | - | -
D-lactate dehydrogenase | D-Lactate + NAD+ ⇌ H+ + NADH + Pyruvate | cytosol | 1.1.1.28 | - | -
Pyruvate formate lyase | CoA + Pyruvate → Acetyl-CoA + Formate | cytosol | 2.3.1.54 | WP_050614003.1 | -
Sodium transport out via ABC system | ATP [cytosol] + H2O [cytosol] + Sodium [cytosol] → ADP [cytosol] + H+ [cytosol] + Phosphate [cytosol] + Sodium [extracellular space] | several | 3.6.3.15, 3.6.3.7 | WP_050616435.1 and WP_050616436.1 | -
Oxaloacetate decarboxylase | H+ + Oxaloacetate → CO2 + Pyruvate | cytosol | 4.1.1.3 | WP_050614919.1 | -
Alcohol dehydrogenase  reverse rxn  acetaldehyde   ethanol | Acetaldehyde + H+ + NADH → Ethanol + NAD+ | cytosol | 1.1.1.71 | WP_050613924.1 | -
Alcohol dehydrogenase (ethanol) | Ethanol + NAD+ ⇌ Acetaldehyde + H+ + NADH | cytosol | 1.1.1.71 | WP_050613924.1 or WP_082195398.1 | -